One subsystem of EMBL GEMs Staphylococcus vitulinus F1028, a genome-scale metabolic model of Staphylococcus vitulinus F1028: 4 reactions and 2 genes.
The model file names no subsystems; reactions are grouped by the subsystem or pathway that their identifiers have in BiGG, VMH, KEGG or MetaCyc, so a group may be only a fragment of its pathway.

1. Fatty acid biosynthesis (n-C18:1)
   2 H+ + Malonyl-[acyl-carrier protein] + NADPH + Palmitoyl-ACP (n-C16:0ACP) -> Acyl carrier protein + CO2 + H2O + NADP+ + Cis-octadec-11-enoyl-[acyl-carrier protein] (n-C18:1)  (cytosol)

2. B-ketoacyl synthetase (octadecanoate), EC 2.3.1.41
   Acetyl-CoA + 23 H+ + 8 Malonyl-CoA + 16 NADPH -> 8 CO2 + 9 CoA + 7 H2O + 16 NADP+ + Octadecanoate (n-C18:0)  (cytosol)
   Genes: I6J10_RS01970 and fabF

3. B-ketoacyl synthetase (n-C18:1)
   Acetyl-CoA + 22 H+ + 8 Malonyl-CoA + 15 NADPH -> 8 CO2 + 9 CoA + 7 H2O + 15 NADP+ + Octadecenoate (n-C18:1)  (cytosol)
   Genes: I6J10_RS01970 and fabF

4. B-ketoacyl synthetase (n-C16:1)
   Acetyl-CoA + 19 H+ + 7 Malonyl-CoA + 13 NADPH -> 7 CO2 + 8 CoA + 6 H2O + Hexadecenoate (n-C16:1) + 13 NADP+  (cytosol)
   Genes: I6J10_RS01970 and fabF

Subsystem: Fatty acid synthesis